gapseq_com (YunliEricHsieh/IMIC): L-tyrosine biosynthesis III
Organism: an organism or community that the file does not name
3 reactions and 9 genes.
The model file names no subsystems; reactions are grouped by the subsystem or pathway that their identifiers have in BiGG, VMH, KEGG or MetaCyc, so a group may be only a fragment of its pathway.

1. Chorismate pyruvatemutase
   Chorismate-c0 => Prephenate-c0  (c 8)
   Genes: HLX50_22350

2. L-arogenate:2-oxoglutarate aminotransferase
   Prephenate-c0 + L-Glutamate-c0 => 2-Oxoglutarate-c0 + Pretyrosine-c0  (c 8)
   Genes: HLX50_01035 or HLX50_03260 or HLX50_03455 or HLX50_14990 or HLX50_20295 or HLX50_22670 or HLX50_10105

3. L-arogenate:2-oxoglutarate aminotransferase
   2-Oxoglutarate-c0 + Pretyrosine-c0 => Prephenate-c0 + L-Glutamate-c0  (c 8)
   Genes: HLX50_21335

Genes: HLX50_22350, HLX50_21335, HLX50_01035, HLX50_03260, HLX50_03455, HLX50_14990, HLX50_20295, HLX50_22670, HLX50_10105